One subsystem of KBase model GCF_000255135.1, a genome-scale metabolic model of Marinitoga piezophila KA3: 16 reactions.
The model file names no subsystems; reactions are grouped by the subsystem or pathway that their identifiers have in BiGG, VMH, KEGG or MetaCyc, so a group may be only a fragment of its pathway.

reaction | equation | compartment | EC | gene rule | PMID
CTP:3-deoxy-D-manno-octulosonate cytidylyltransferase | CTP + KDO → PPi + H+ + CMP-KDO | cytosol | 2.7.7.38 | - | -
CMP-3-deoxy-D-manno-oct-2-ulosonate:(KDO)-lipid IVA 3-deoxy-D-manno-oct-2-ulosonate transferase | CMP-KDO + KDO-lipid IV(A) → CMP + H+ + kdo2-lipid iva | cytosol | 2.4.99.13 | - | -
Endotoxin Synthesis (lauroyl transferase) | kdo2-lipid iva + Dodecanoyl-ACP → Lauroyl-KDO2-lipid IV(A) + ACP | cytosol | 2.3.1.-, 2.3.1.241 | - | -
Endotoxin Synthesis (myristoyl transferase) | Lauroyl-KDO2-lipid IV(A) + Myristoyl-ACP → kdo2-lipid a + ACP | cytosol | 2.3.1.- | - | -
CMP-3-deoxy-D-manno-oct-2-ulosonate:lipid IVA 3-deoxy-D-manno-oct-2-ulosonate transferase | CMP-KDO + Lipid IV(A) → CMP + H+ + KDO-lipid IV(A) | cytosol | 2.4.99.12 | - | -
D-glycero-beta-D-manno-heptose-7-phosphate aldose-ketose-isomerase | Sedoheptulose7-phosphate → D-Glycero-D-manno-heptose7-phosphate | cytosol | 5.3.1.28 | - | -
ATP:D-glycero-beta-D-manno-heptose 7-phosphate 1-phosphotransferase | ATP + D-Glycero-D-manno-heptose7-phosphate → ADP + H+ + D-Glycero-D-manno-heptose1-7-bisphosphate | cytosol | 2.7.1.167 | - | -
D-glycero-beta-D-manno-heptose 1,7-bisphosphate 7-phosphohydrolase | H2O + D-Glycero-D-manno-heptose1-7-bisphosphate → Phosphate + D-Glycero-D-manno-heptose1-phosphate | cytosol | 3.1.3.82 | - | -
ATP:D-glycero-beta-D-manno-heptose 1-phosphate adenylyltransferase | ATP + D-Glycero-D-manno-heptose1-phosphate → PPi + ADP-D-glycero-D-manno-heptose | cytosol | 2.7.7.70 | - | -
ADP-D-glycero-D-manno-heptose 6-epimerase | ADP-D-glycero-D-manno-heptose → ADP-L-glycero-D-manno-heptose | cytosol | 5.1.3.20 | - | -
(R)-3-Hydroxytetradecanoly-[acyl-carrier-protein]:UDP-N-acetyl-glucosamine 3-O-(3-hydroxytetradecanoyl)transferase | UDP-N-acetylglucosamine + H+ + HMA → UDP-3-O-(beta-hydroxymyristoyl)-N-acetylglucosamine + ACP | cytosol | 2.3.1.129 | - | -
UDP-3-O-[(3R)-3-hydroxymyristoyl]-N-acetylglucosamine amidohydrolase | H2O + UDP-3-O-(beta-hydroxymyristoyl)-N-acetylglucosamine → Acetate + UDP-3-O-(beta-hydroxymyristoyl)-D-glucosamine | cytosol | 3.5.1.108 | - | -
(3R)-3-hydroxymyristoyl-[acyl-carrier protein]:UDP-3-O-[(3R)-3-hydroxymyristoyl]-alpha-D-glucosamine N-acetyltransferase | UDP-3-O-(beta-hydroxymyristoyl)-D-glucosamine + HMA → UDP-2,3-bis(3-hydroxytetradecanoyl)glucosamine + ACP | cytosol | 2.3.1.191 | - | -
UDP-2,3-bis(3-hydroxytetradecanoyl)glucosamine:2,3-bis-(3-hydroxytetradecanoyl)-alpha-D-glucosaminyl-1-phosphate 2,3-bis(3-hydroxytetradecanoyl)-glucosaminyltransferase | UDP-2,3-bis(3-hydroxytetradecanoyl)glucosamine + Lipid X → UDP + Lipid A disaccharide | cytosol | 2.4.1.182 | - | -
ATP:2,3,2',3'-tetrakis(3-hydroxytetradecanoyl)-D-glucosaminyl-beta-D-1,6-glucosaminyl-alpha-phosphate 4-O'-phosphotransferase | ATP + Lipid A disaccharide → ADP + H+ + Lipid IV(A) | cytosol | 2.7.1.130 | - | -
UDP-2,3-bis[(3R)-3-hydroxymyristoyl]-alpha-D-glucosamine 2,3-bis[(3R)-3-hydroxymyristoyl]-beta-D-glucosaminyl 1-phosphate phosphohydrolase | H2O + UDP-2,3-bis(3-hydroxytetradecanoyl)glucosamine → 2 H+ + UMP + Lipid X | cytosol | 3.6.1.54 | - | -

Subsystem: Lipopolysaccharide biosynthesis